# Integrated stress response (ISR) signaling pathway - Burkholderia vietnamiensis LMG 10929
KEGG pathway bve04156
Organism: Burkholderia vietnamiensis LMG 10929 (Prokaryotes > Bacteria > Betaproteobacteria > Burkholderia)
Projected from a reference pathway through KEGG orthologs, so not all of it need apply to this organism.
Class: Cellular Processes > Cell growth and death

## Genes
  dnaK (AK36_92): molecular chaperone DnaK [K04043]
  groL (AK36_13): chaperonin GroL [K04077; EC 5.6.1.7]
  groL (AK36_3712): chaperonin GroL [K04077; EC 5.6.1.7]
  AK36_1535: molecular chaperone HtpG [K04079]
  AK36_1205: chaC-like family protein [K07232; EC 4.3.2.7]
